# Arginine and proline metabolism - Streptococcus suis TL13 (serotype 16)
KEGG pathway ssut00330
Organism: Streptococcus suis TL13 (serotype 16) (Prokaryotes > Bacteria > Bacilli > Streptococcus)
Projected from a reference pathway through KEGG orthologs, so not all of it need apply to this organism.
Class: Metabolism > Amino acid metabolism

Proline biosynthesis, glutamate => proline (module M00015, complete in this genome)
1) L-Glutamate => L-Glutamyl 5-phosphate. ATP + L-Glutamate <=> ADP + L-Glutamyl 5-phosphate (R00239, EC 2.7.2.11). Catalysed by glutamate 5-kinase: proB (TL13_1213).
2) L-Glutamyl 5-phosphate => L-Glutamate 5-semialdehyde. L-Glutamate 5-semialdehyde + Orthophosphate + NADP+ <=> L-Glutamyl 5-phosphate + NADPH + H+ (R03313, EC 1.2.1.41). Catalysed by glutamate-5-semialdehyde dehydrogenase: proA (TL13_1212).
3) L-Glutamate 5-semialdehyde <=> (S)-1-Pyrroline-5-carboxylate. L-Glutamate 5-semialdehyde <=> (S)-1-Pyrroline-5-carboxylate + H2O (R03314). Non-enzymatic.
4) (S)-1-Pyrroline-5-carboxylate <=> L-Proline. L-Proline + NADP+ <=> (S)-1-Pyrroline-5-carboxylate + NADPH + H+ (R01251, EC 1.5.1.2). Catalysed by pyrroline-5-carboxylate reductase: proC (TL13_1211).

Polyamine biosynthesis, arginine => agmatine => putrescine => spermidine (module M00133, partly present)
1) L-Arginine => Agmatine. L-Arginine <=> Agmatine + CO2 (R00566, EC 4.1.1.19). Catalysed by arginine decarboxylase: TL13_1241.
2) Agmatine => Putrescine. Reaction R01157. No gene is listed for this step.
3) New starting compound: S-Adenosyl-L-methionine => S-Adenosylmethioninamine. Reaction R00178. No gene is listed for this step.
4) S-Adenosylmethioninamine + Putrescine => Spermidine. S-Adenosylmethioninamine + Putrescine <=> 5'-Methylthioadenosine + Spermidine (R01920, EC 2.5.1.16). Catalysed by spermidine synthase: TL13_1240.

Further reactions
  (S)-1-Pyrroline-5-carboxylate <=> L-Proline. L-Proline + NAD+ <=> (S)-1-Pyrroline-5-carboxylate + NADH + H+ (R01248, EC 1.5.1.2). Catalysed by pyrroline-5-carboxylate reductase: proC.
  4-Guanidinobutanamide => 4-Guanidinobutanoate. 4-Guanidinobutanamide + H2O <=> 4-Guanidinobutanoate + Ammonia (R03180, EC 3.5.1.4). Catalysed by amidase: TL13_0337.
  Agmatine => N-Carbamoylputrescine. Agmatine + H2O <=> N-Carbamoylputrescine + Ammonia (R01416, EC 3.5.3.12). Catalysed by agmatine deiminase: TL13_1237.
  N-Carbamoylputrescine => Putrescine. N-Carbamoylputrescine + H2O <=> Putrescine + CO2 + Ammonia (R01152, EC 3.5.1.53). Catalysed by N-carbamoylputrescine amidase: TL13_1236.
  Putrescine => N-Acetylputrescine. Acetyl-CoA + Putrescine <=> CoA + N-Acetylputrescine (R01154, EC 2.3.1.57). Catalysed by diamine N-acetyltransferase: TL13_0406, TL13_0513.
  Agmatine => N1-[(S)-3-amino-3-carboxypropyl]agmatine. N1-[(S)-3-amino-3-carboxypropyl]agmatine + NADP+ + H2O <=> Agmatine + L-Aspartate 4-semialdehyde + NADPH + H+ (R13291, EC 1.5.1.55). Catalysed by carboxyaminopropylagmatine dehydrogenase: TL13_1239.
  N1-[(S)-3-amino-3-carboxypropyl]agmatine => N1-(3-Aminopropyl)agmatine. N1-[(S)-3-amino-3-carboxypropyl]agmatine <=> N1-(3-Aminopropyl)agmatine + CO2 (R13284, EC 4.1.1.127). Catalysed by carboxyaminopropylagmatine decarboxylase: TL13_1238.
  L-1-Pyrroline-3-hydroxy-5-carboxylate => Hydroxyproline. Hydroxyproline + NAD+ <=> L-1-Pyrroline-3-hydroxy-5-carboxylate + NADH + H+ (R03291, EC 1.5.1.2). Catalysed by pyrroline-5-carboxylate reductase: proC.
  L-1-Pyrroline-3-hydroxy-5-carboxylate => Hydroxyproline. Hydroxyproline + NADP+ <=> L-1-Pyrroline-3-hydroxy-5-carboxylate + NADPH + H+ (R03293, EC 1.5.1.2). Catalysed by pyrroline-5-carboxylate reductase: proC.

Compounds on the reference map, across all species
Peptide; S-Adenosyl-L-methionine; Pyruvate; L-Glutamate; Glyoxylate; L-Arginine; L-Ornithine; Urea; Putrescine; L-Proline; Agmatine; Sarcosine; p-Coumaroyl-CoA; Creatine; Spermidine; 4-Aminobutanoate; Feruloyl-CoA; 5-Aminopentanoate; N-Carbamoylputrescine; L-Aspartate 4-semialdehyde; Nitric oxide; 4-Aminobutyraldehyde; Guanidinoacetate; Spermine; D-Proline; Creatinine; Homocarnosine; 1,3-Diaminopropane; 4-Guanidinobutanoate; N-Carbamoylsarcosine; 5-Amino-2-oxopentanoic acid; S-Adenosylmethioninamine; Hydroxyproline; L-Glutamate 5-semialdehyde; N-Acetyl-L-glutamate 5-semialdehyde; Nopaline; Phosphocreatine; N-Methylhydantoin; 4-Guanidinobutanal; N-Acetylputrescine; 4-Acetamidobutanoate; 4-Guanidinobutanamide; Phosphoguanidinoacetate; L-Glutamyl 5-phosphate; N2-Succinyl-L-arginine; Norspermidine; N2-Succinyl-L-ornithine; 1-Pyrroline-2-carboxylate; 5-Guanidino-2-oxopentanoate; (S)-1-Pyrroline-5-carboxylate; Octopine; L-1-Pyrroline-3-hydroxy-5-carboxylate; trans-3-Hydroxy-L-proline; N-Succinyl-L-glutamate; N-Succinyl-L-glutamate 5-semialdehyde; N(omega)-Hydroxyarginine; N4-Acetylaminobutanal; L-4-Hydroxyglutamate semialdehyde; L-Arginine phosphate; (4R)-4-Hydroxy-2-oxoglutarate; L-erythro-4-Hydroxyglutamate; Feruloylputrescine; gamma-L-Glutamylputrescine; gamma-Glutamyl-gamma-aminobutyraldehyde; 4-(L-gamma-Glutamylamino)butanoate; Carboxyspermidine; Carboxynorspermidine; p-Coumaroylputrescine; cis-3-Hydroxy-L-proline; N1-(3-Aminopropyl)agmatine; N1-[(S)-3-amino-3-carboxypropyl]agmatine

Modules complete in this genome
  Proline biosynthesis, glutamate => proline (M00015)

Related pathways
  Citrate cycle (TCA cycle); Arginine biosynthesis; Alanine, aspartate and glutamate metabolism; Glycine, serine and threonine metabolism; Cysteine and methionine metabolism; Lysine degradation; D-Amino acid metabolism; Glutathione metabolism; Glyoxylate and dicarboxylate metabolism; Butanoate metabolism; Pantothenate and CoA biosynthesis
